SRR9206496.asm1 (Gibbons-Lab/2021_microbiome_course_data): Transport
Organism: an organism or community that the file does not name
138 reactions and 92 genes.
The model file names no subsystems; reactions are grouped by the subsystem or pathway that their identifiers have in BiGG, VMH, KEGG or MetaCyc, so a group may be only a fragment of its pathway.

reaction | equation | compartment | EC | gene rule | PMID
2PGLYCt6: 2 Phosphoglycolate transport inout via proton symport | 2-Phosphoglycolate [extracellular space] + H+ [extracellular space] <-> 2-Phosphoglycolate [cytosol] + H+ [cytosol] | several | - | - | -
3AMPt6: 3  AMP transport inout via proton symport | 3 AMP [extracellular space] + H+ [extracellular space] -> 3 AMP [cytosol] + H+ [cytosol] | several | - | - | -
3CMPt6: 3  CMP transport in via proton symport | 3 CMP [extracellular space] + H+ [extracellular space] -> 3 CMP [cytosol] + H+ [cytosol] | several | - | - | -
3MBAt6: 3 methylbutanoic acid transport H symport | 3 methylbutanoic acid [cytosol] + H+ [cytosol] <-> 3 methylbutanoic acid [extracellular space] + H+ [extracellular space] | several | - | - | -
3UMPt6: 3  UMP transport in via proton symport | 3 UMP [extracellular space] + H+ [extracellular space] -> 3 UMP [cytosol] + H+ [cytosol] | several | - | - | -
4HBAt: MNXR68734 | 4-Hydroxy-benzyl alcohol [extracellular space] <-> 4-Hydroxy-benzyl alcohol [cytosol] | several | - | - | -
4HPRO_LT_Et: Trans-4-Hydroxy-L-proline transport (transport mechanism unknown - evidence from biolog data) | Trans 4 Hydroxy L proline [extracellular space] <-> Trans 4 Hydroxy L proline [cytosol] | several | - | - | -
5MTRt2: 5 Methylthio D ribose transport inout via proton symport | 5-Methylthio-D-ribose [extracellular space] + H+ [extracellular space] -> 5-Methylthio-D-ribose [cytosol] + H+ [cytosol] | several | - | - | -
ALAabc: L-alanine transport via ABC system | L-Alanine [extracellular space] + ATP [cytosol] + H2O [cytosol] -> ADP [cytosol] + L-Alanine [cytosol] + H+ [cytosol] + Phosphate [cytosol] | several | - | k141_35_14 or k141_48_208 or k141_56_6 or k141_96_61 | -
ARBt2r: L-arabinose transport via proton symport | L-Arabinose [extracellular space] + H+ [extracellular space] -> L-Arabinose [cytosol] + H+ [cytosol] | several | - | k141_94_56 | -
ASNt2r: L asparagine reversible transport via proton symport | L-Asparagine [extracellular space] + H+ [extracellular space] -> L-Asparagine [cytosol] + H+ [cytosol] | several | - | k141_77_7 | -
ASO3tex_1: Arsenite transport via diffusion (extracellular to cytoplasm) | Arsenite [cytosol] <-> Arsenite [extracellular space] | several | - | - | -
ASPabc: L-aspartate transport via ABC system | L-Aspartate [extracellular space] + ATP [cytosol] + H2O [cytosol] -> ADP [cytosol] + L-Aspartate [cytosol] + H+ [cytosol] + Phosphate [cytosol] | several | 3.6.3.21 | k141_35_14 or k141_40_8 or k141_48_208 or k141_56_8 or k141_96_61 | -
ASPt2r: L aspartate reversible transport via proton symport | L-Aspartate [extracellular space] + H+ [extracellular space] -> L-Aspartate [cytosol] + H+ [cytosol] | several | - | k141_77_7 | -
BTNt: Biotin ABC transporter | ATP [cytosol] + Biotin [extracellular space] + H2O [cytosol] -> ADP [cytosol] + Biotin [cytosol] + H+ [cytosol] + Phosphate [cytosol] | several | - | k141_9_21 | -
CA2abc1: Calcium efflux  via ABC system | ATP [cytosol] + Calcium [cytosol] + H2O [cytosol] -> ADP [cytosol] + Calcium [extracellular space] + H+ [cytosol] + Phosphate [cytosol] | several | 3.6.3.8 | k141_37_26 | -
CCPpp: Cytochrome c peroxidase | 2 Ferrocytochrome c C42H53FeN8O6S2 [cytosol] + Hydrogen peroxide [periplasm] -> 2 Ferricytochrome c C42H52FeN8O6S2 [cytosol] + 2 H2O [periplasm] | several | - | k141_91_50 | -
CD2abc1: Cadmium transport out via ABC system | ATP [cytosol] + Cadmium [cytosol] + H2O [cytosol] -> ADP [cytosol] + Cadmium [extracellular space] + H+ [cytosol] + Phosphate [cytosol] | several | 3.6.3.3, 3.6.3.46 | k141_116_3 | -
CHLabc: Choline transport via ABC system | ATP [cytosol] + Choline [extracellular space] + H2O [cytosol] -> ADP [cytosol] + Choline [cytosol] + H+ [cytosol] + Phosphate [cytosol] | several | - | k141_23_7 or (k141_23_7 and k141_27_135) | -
CHOLSabc_1: Choline sulfate transport in via ABC system | ATP [cytosol] + Choline sulfate [extracellular space] + H2O [cytosol] -> ADP [cytosol] + Choline sulfate [cytosol] + H+ [cytosol] + Phosphate [cytosol] | several | - | k141_23_7 | -
CHSTEROLt_1: MNXR1163 | ATP [cytosol] + Chsterol c [extracellular space] + H2O [cytosol] -> ADP [cytosol] + Chsterol c [cytosol] + H+ [cytosol] + Phosphate [cytosol] | several | - | k141_56_7 | -
COAt | CoA [extracellular space] <-> CoA [cytosol] | several | - | - | -
CRNabc: L-carnitine transport via ABC system | ATP [cytosol] + L-Carnitine [extracellular space] + H2O [cytosol] -> ADP [cytosol] + L-Carnitine [cytosol] + H+ [cytosol] + Phosphate [cytosol] | several | - | k141_23_7 | -
CYSabc: L-cysteine transport via ABC system | ATP [cytosol] + L-Cysteine [extracellular space] + H2O [cytosol] -> ADP [cytosol] + L-Cysteine [cytosol] + H+ [cytosol] + Phosphate [cytosol] | several | 3.6.3.21 | k141_35_14 or k141_48_208 or k141_96_61 | -
Clt: Major Facilitator(MFS) TCDB:2.A.1.14.6 | Chloride [extracellular space] <-> Chloride [cytosol] | several | - | k141_56_109 | -
DALAt2r: D-alanine transport via proton symport | D-Alanine [extracellular space] + H+ [extracellular space] -> D-Alanine [cytosol] + H+ [cytosol] | several | - | k141_99_39 | -
DDCAt2pp: Dodecanoate transport via proton symport | Dodecanoate (n-C12:0) [periplasm] + H+ [periplasm] -> Dodecanoate (n-C12:0) [cytosol] + H+ [cytosol] | several | - | - | -
DRIBtex_1: 5-Deoxy-D-ribose transport by diffusion | 5'-deoxyribose [cytosol] -> 5'-deoxyribose [extracellular space] | several | - | - | -
DSERt2: D-serine transport via proton symport | H+ [extracellular space] + D-Serine [extracellular space] -> H+ [cytosol] + D-Serine [cytosol] | several | - | k141_99_39 | -
DXYLUDtex: 1-deoxy-d-xyluose transport | 1-deoxy-D-xylulose [extracellular space] <-> 1-deoxy-D-xylulose [periplasm] | several | - | - | -
FE2abc: Iron (II) transport via ABC system | ATP [cytosol] + Fe2+ [extracellular space] + H2O [cytosol] -> ADP [cytosol] + Fe2+ [cytosol] + H+ [cytosol] + Phosphate [cytosol] | several | - | k141_138_2 or k141_159_264 or k141_159_265 or k141_1_10 or (k141_142_8 and k141_159_265) | -
FE3abc: Iron (III) transport via ABC system | ATP [cytosol] + Iron (Fe3+) [extracellular space] + H2O [cytosol] -> ADP [cytosol] + Iron (Fe3+) [cytosol] + H+ [cytosol] + Phosphate [cytosol] | several | 3.6.3.30 | k141_142_9 or k141_159_264 or k141_159_265 or k141_70_20 or k141_9_6 or (k141_142_9 and k141_159_264) or (k141_159_264 and k141_159_265) or (k141_159_264 and k141_70_20) | -
FEDCabc: Iron  III  dicitrate transport via ABC system | ATP [cytosol] + 2 Citrate [extracellular space] + Iron (Fe3+) [extracellular space] + H2O [cytosol] -> ADP [cytosol] + 2 Citrate [cytosol] + Iron (Fe3+) [cytosol] + H+ [cytosol] + Phosphate [cytosol] | several | - | k141_159_265 or k141_24_10 or k141_27_90 or k141_70_20 or (k141_142_8 and k141_159_265) or (k141_142_8 and k141_70_20) | -
FRUt3: D-fructose transport in via proton symport (periplasm) | D-Fructose [periplasm] + H+ [periplasm] -> D-Fructose [cytosol] + H+ [cytosol] | several | - | k141_158_90 | -
GALCTNt2r: D-galactonate transport via proton symport, reversible | D-Galactonate [extracellular space] + H+ [extracellular space] -> D-Galactonate [cytosol] + H+ [cytosol] | several | - | k141_126_156 | -
GALCTRt2: Galactarate transport in via proton symport | D Galactarate [extracellular space] + H+ [extracellular space] -> D Galactarate [cytosol] + H+ [cytosol] | several | - | - | -
GALTpts: Galactitol transport via PEP:Pyr PTS | Galactitol [extracellular space] + Phosphoenolpyruvate [cytosol] -> Galactitol 1-phosphate [cytosol] + Pyruvate [cytosol] | several | - | k141_103_33 | -
GALpts: Galactose transport via PTS | D-Galactose [extracellular space] + Phosphoenolpyruvate [cytosol] <-> D-Galactose 6-phosphate [cytosol] + Pyruvate [cytosol] | several | - | - | -
GALURt2r: D-galacturonate transport via proton symport, reversible | D-Galacturonate [extracellular space] + H+ [extracellular space] -> D-Galacturonate [cytosol] + H+ [cytosol] | several | - | k141_103_36 | -
GALt2: D galactose transport in via proton symport | D-Galactose [extracellular space] + H+ [extracellular space] -> D-Galactose [cytosol] + H+ [cytosol] | several | - | k141_94_56 or k141_96_83 or k141_96_94 | -
GLCNt2ir: D gluconate transport via proton symport | D Gluconate [extracellular space] + H+ [extracellular space] -> D Gluconate [cytosol] + H+ [cytosol] | several | - | - | -
GLCURt2r: D-glucuronate transport via proton symport, reversible | D-Glucuronate [extracellular space] + H+ [extracellular space] -> D-Glucuronate [cytosol] + H+ [cytosol] | several | - | k141_103_36 | -
GLNabc: L-glutamine transport via ABC system | ATP [cytosol] + L-Glutamine [extracellular space] + H2O [cytosol] -> ADP [cytosol] + L-Glutamine [cytosol] + H+ [cytosol] + Phosphate [cytosol] | several | 3.6.3.21 | k141_27_43 or k141_35_14 or k141_40_8 or k141_48_208 or k141_96_61 | -
GLUCAN2abc: Glucan transport via ATP transporter | ATP [cytosol] + Beta-1,3/1,4-glucan (Barley, n=6, Glc beta1->3,4 Glc) [extracellular space] + H2O [cytosol] -> ADP [cytosol] + Beta-1,3/1,4-glucan (Barley, n=6, Glc beta1->3,4 Glc) [cytosol] + H+ [cytosol] + Phosphate [cytosol] | several | - | - | -
GLUCANabc: Glucan transport via ATP transporter | ATP [cytosol] + Beta-1,3/1,4-glucan (Barley, n=4, Glc beta1->3,4 Glc) [extracellular space] + H2O [cytosol] -> ADP [cytosol] + Beta-1,3/1,4-glucan (Barley, n=4, Glc beta1->3,4 Glc) [cytosol] + H+ [cytosol] + Phosphate [cytosol] | several | - | - | -
GLUabc: L-glutamate transport via ABC system | ATP [cytosol] + L-Glutamate [extracellular space] + H2O [cytosol] -> ADP [cytosol] + L-Glutamate [cytosol] + H+ [cytosol] + Phosphate [cytosol] | several | 3.6.3.21 | k141_35_14 or k141_40_8 or k141_48_208 or k141_56_8 or k141_96_61 | -
GLYBabc: Glycine betaine transport via ABC system | ATP [cytosol] + Glycine betaine [extracellular space] + H2O [cytosol] -> ADP [cytosol] + Glycine betaine [cytosol] + H+ [cytosol] + Phosphate [cytosol] | several | - | k141_23_7 or (k141_23_6 and k141_23_7) or (k141_23_7 and k141_27_135) or (k141_23_5 and k141_23_6 and k141_23_7) | -
GLYC3Pt6: Glycerol-3-phosphate : phosphate antiporter | Glycerol 3-phosphate [extracellular space] + Phosphate [cytosol] -> Glycerol 3-phosphate [cytosol] + Phosphate [extracellular space] | several | - | k141_126_156 | -
GLYabcpp: Glycine transport via ABC system | ATP [cytosol] + Glycine [periplasm] + H2O [cytosol] -> ADP [cytosol] + Glycine [cytosol] + H+ [cytosol] + Phosphate [cytosol] | several | - | k141_29_34 or k141_40_8 | -
GTHRDt2_1: Glutathione transport | ATP [cytosol] + Reduced glutathione [extracellular space] + H2O [cytosol] -> ADP [cytosol] + Reduced glutathione [cytosol] + H+ [cytosol] + Phosphate [cytosol] | several | - | k141_40_8 or k141_96_61 | -
H2St1: H2s transport (diffusion) | Hydrogen sulfide [cytosol] <-> Hydrogen sulfide [extracellular space] | several | - | none (spontaneous) | -
HCO3abc: Bicarbonate transport via ABC | ATP [cytosol] + H2O [cytosol] + Bicarbonate [extracellular space] -> ADP [cytosol] + H+ [cytosol] + Bicarbonate [cytosol] + Phosphate [cytosol] | several | - | k141_27_30 | -
HEMEti: Heme transport via ABC system | ATP [cytosol] + H2O [cytosol] + Protoheme [extracellular space] -> ADP [cytosol] + H+ [cytosol] + Protoheme [cytosol] + Phosphate [cytosol] | several | 3.6.3.41 | k141_142_8 | -
HIAt: THIA Transport | 3-[(3aS,4S,5R,7aS)-5-hydroxy-7a-methyl-1-oxo-octahydro-1H-indene-4-carboxylate [extracellular space] <-> 3-[(3aS,4S,5R,7aS)-5-hydroxy-7a-methyl-1-oxo-octahydro-1H-indene-4-carboxylate [cytosol] | several | - | - | -
HISabc: L-histidine transport via ABC system | ATP [cytosol] + H2O [cytosol] + L-Histidine [extracellular space] -> ADP [cytosol] + H+ [cytosol] + L-Histidine [cytosol] + Phosphate [cytosol] | several | 3.6.3.21 | k141_35_14 or k141_48_208 or k141_56_8 or k141_96_61 | -
HMPPtr: Hydroxymethl pyrimidine phosphate ABC transport | 4-Amino-5-hydroxymethyl-2-methylpyrimidine [extracellular space] + ATP [cytosol] + H2O [cytosol] -> 4-Amino-5-hydroxymethyl-2-methylpyrimidine [cytosol] + ADP [cytosol] + H+ [cytosol] + Phosphate [cytosol] | several | - | k141_143_7 | -
HMR_9610: Na+/succinate symporter | Sodium [extracellular space] + Succinate [extracellular space] -> Sodium [cytosol] + Succinate [cytosol] | several | - | k141_32_3 | -
HPACt2r: Ydroxyphenylacetate transport in via proton symporter | 4-Hydroxyphenylacetate [extracellular space] + H+ [extracellular space] -> 4-Hydroxyphenylacetate [cytosol] + H+ [cytosol] | several | - | - | -
ILEabc: L-isoleucine transport via ABC system | ATP [cytosol] + H2O [cytosol] + L-Isoleucine [extracellular space] -> ADP [cytosol] + H+ [cytosol] + L-Isoleucine [cytosol] + Phosphate [cytosol] | several | - | k141_35_14 or k141_48_208 or k141_56_6 or k141_96_61 | -
INSTabc: Inositol transport in via ABC transport | ATP [cytosol] + H2O [cytosol] + Myo-Inositol [extracellular space] -> ADP [cytosol] + H+ [cytosol] + Myo-Inositol [cytosol] + Phosphate [cytosol] | several | - | k141_48_256 | -
INSTt2: Inositol transport in via proton symport | H+ [extracellular space] + Myo-Inositol [extracellular space] -> H+ [cytosol] + Myo-Inositol [cytosol] | several | - | k141_31_1 or k141_94_56 or k141_96_94 | -
LCYSTabc: Cysteate transport via ABC system | L-Cysteate [extracellular space] + ATP [cytosol] + H2O [cytosol] -> L-Cysteate [cytosol] + ADP [cytosol] + H+ [cytosol] + Phosphate [cytosol] | several | - | k141_29_87 | -
LEUabc: L-leucine transport via ABC system | ATP [cytosol] + H2O [cytosol] + L-Leucine [extracellular space] -> ADP [cytosol] + H+ [cytosol] + L-Leucine [cytosol] + Phosphate [cytosol] | several | - | k141_35_14 or k141_48_208 or k141_56_6 or k141_96_61 | -
LIPOPBt: Lipoate transport via proton symport | H+ [extracellular space] + Lipoate [extracellular space] -> H+ [cytosol] + Lipoate [cytosol] | several | - | k141_35_28 | -
LMN2abc: Laminoribiose transport via ABC-transporter | ATP [cytosol] + H2O [cytosol] + Laminaribiose [extracellular space] -> ADP [cytosol] + H+ [cytosol] + Laminaribiose [cytosol] + Phosphate [cytosol] | several | - | - | -
MAL_D_Et: D-Malate transport (transport mechanism unknown - evidence from biolog data) | D-Malate [extracellular space] <-> D-Malate [cytosol] | several | - | - | -
MALt2r: L malate reversible transport via proton symport | H+ [extracellular space] + L-Malate [extracellular space] -> H+ [cytosol] + L-Malate [cytosol] | several | - | k141_77_7 | -
MALt4: Namalate symporter | L-Malate [extracellular space] + Sodium [extracellular space] -> L-Malate [cytosol] + Sodium [cytosol] | several | - | k141_32_3 | -
MANTTRabc: Mannotetraose transport via ABC transporter | ATP [cytosol] + H2O [cytosol] + Mannotetraose [extracellular space] -> ADP [cytosol] + H+ [cytosol] + Mannotetraose [cytosol] + Phosphate [cytosol] | several | - | - | -
METSRabc: L methionine R oxide transport via ABC system | ATP [cytosol] + H2O [cytosol] + L methionine R oxide [extracellular space] -> ADP [cytosol] + H+ [cytosol] + L methionine R oxide [cytosol] + Phosphate [cytosol] | several | - | k141_144_7 or k141_23_7 | -
METSabc: L methionine S oxide transport via ABC system | ATP [cytosol] + H2O [cytosol] + L Methionine S oxide [extracellular space] -> ADP [cytosol] + H+ [cytosol] + L Methionine S oxide [cytosol] + Phosphate [cytosol] | several | - | k141_144_7 or k141_23_7 | -
METabc: L-methionine transport via ABC system | ATP [cytosol] + H2O [cytosol] + L-Methionine [extracellular space] -> ADP [cytosol] + H+ [cytosol] + L-Methionine [cytosol] + Phosphate [cytosol] | several | - | k141_144_7 or k141_1_185 or k141_23_7 or k141_27_135 or k141_35_14 or k141_48_208 or k141_96_61 | -
MFUMt8: Na+/fumarate symporter | Fumarate [extracellular space] + Sodium [extracellular space] -> Fumarate [cytosol] + Sodium [cytosol] | several | - | k141_32_3 | -
MSO3abc: Methanesulfonate transport via ABC system | ATP [cytosol] + H2O [cytosol] + Methanesulfonate [extracellular space] -> ADP [cytosol] + H+ [cytosol] + Methanesulfonate [cytosol] + Phosphate [cytosol] | several | - | k141_29_87 | -
NADHNQR: NADH: quinone oxidoreductas, NQR-type | 4 H+ [cytosol] + Sodium [cytosol] + NADH [cytosol] + Ubiquinone-8 [cytosol] -> 3 H+ [periplasm] + Sodium [periplasm] + NAD+ [cytosol] + Ubiquinol-8 [cytosol] | several | - | k141_29_117 and k141_29_119 and k141_29_120 and k141_29_121 | -
NAKt2pp: Potassium/sodium symport system (periplasm) | Potassium [periplasm] + Sodium [periplasm] -> Potassium [cytosol] + Sodium [cytosol] | several | - | k141_34_3 | -
Kt1: Potassium transport via uniport (facilitated diffusion) | Potassium [extracellular space] <-> Potassium [cytosol] | several | - | k141_99_28 | -
NAKtr | Potassium [cytosol] + Sodium [extracellular space] -> Potassium [extracellular space] + Sodium [cytosol] | several | - | k141_149_7 | -
Kabc: Potassium ABC transporter | ATP [cytosol] + H2O [cytosol] + Potassium [extracellular space] -> ADP [cytosol] + H+ [cytosol] + Potassium [cytosol] + Phosphate [cytosol] | several | 3.6.3.10, 3.6.3.12 | k141_31_21 or k141_73_1 or k141_73_2 or (k141_73_1 and k141_73_2) or (k141_73_1 and k141_73_2 and k141_73_3) | -
NAt3_2: Sodium proton antiporter (H:NA is 2) | 2 H+ [extracellular space] + Sodium [cytosol] -> 2 H+ [cytosol] + Sodium [extracellular space] | several | - | k141_103_81 or k141_139_21 or (k141_126_107 and k141_139_21) | -
NH4tpp_1: Ammonia ireversible transport (periplasm) | H+ [periplasm] + Ammonium [periplasm] -> H+ [cytosol] + Ammonium [cytosol] | several | - | k141_32_8 | -
OXAt_1 | Oxalate [extracellular space] <-> Oxalate [cytosol] | several | - | - | -
PIMEtr | Pimelate [extracellular space] -> Pimelate [cytosol] | several | - | - | -
PIabc: Phosphate transport via ABC system | ATP [cytosol] + H2O [cytosol] + Phosphate [extracellular space] -> ADP [cytosol] + H+ [cytosol] + 2 Phosphate [cytosol] | several | 3.6.3.27 | k141_34_34 or k141_81_14 or k141_81_15 or k141_81_16 or k141_81_17 or (k141_81_14 and k141_81_15) or (k141_81_14 and k141_81_16) or (k141_81_14 and k141_81_15 and k141_81_16) or (k141_81_14 and k141_81_15 and k141_81_17) or (k141_81_14 and k141_81_16 and k141_81_17) or (k141_81_14 and k141_81_15 and k141_81_16 and k141_81_17) | -
PIt7: Phosphate transport in/out via three Na+ symporter | 3 Sodium [extracellular space] + Phosphate [extracellular space] -> 3 Sodium [cytosol] + Phosphate [cytosol] | several | - | k141_37_13 | -
PPANA: Inorganic diphosphatase (sodium translocation) | H2O [cytosol] + Sodium [cytosol] + Diphosphate [cytosol] -> H+ [cytosol] + Sodium [extracellular space] + 2 Phosphate [cytosol] | several | - | k141_144_2 | -
PPIabc: Diphosphate transport in via ABC system | ATP [cytosol] + H2O [cytosol] + Diphosphate [extracellular space] -> ADP [cytosol] + H+ [cytosol] + Phosphate [cytosol] + Diphosphate [cytosol] | several | - | k141_81_14 and k141_81_16 and k141_81_17 | -
PPItex: Diphosphate transporter, | H+ [extracellular space] + Diphosphate [extracellular space] -> H+ [cytosol] + Diphosphate [cytosol] | several | - | k141_34_34 | -
PROabc: L-proline transport via ABC system | ATP [cytosol] + H2O [cytosol] + L-Proline [extracellular space] -> ADP [cytosol] + H+ [cytosol] + Phosphate [cytosol] + L-Proline [cytosol] | several | - | k141_35_14 or k141_48_208 or k141_96_61 or (k141_23_6 and k141_23_7) or (k141_23_5 and k141_23_6 and k141_23_7) | -
PTRCabc: Putrescine transport via ABC system | ATP [cytosol] + H2O [cytosol] + Putrescine [extracellular space] -> ADP [cytosol] + H+ [cytosol] + Phosphate [cytosol] + Putrescine [cytosol] | several | 3.6.3.31 | k141_9_6 or (k141_9_4 and k141_9_6) or (k141_9_5 and k141_9_6) or (k141_9_3 and k141_9_4 and k141_9_6) or (k141_9_3 and k141_9_4 and k141_9_5 and k141_9_6) | -
AGMPTRCtpp: Agmatine/putrescine antiporter (periplasm) | Agmatine [periplasm] + Putrescine [cytosol] <-> Agmatine [cytosol] + Putrescine [periplasm] | several | - | - | -
RAFFINt2: Raffinose transport in via proton symport | H+ [extracellular space] + Raffinose [extracellular space] -> H+ [cytosol] + Raffinose [cytosol] | several | - | - | -
RIBFLVt2: Riboflavin transport in via proton symport | H+ [extracellular space] + Riboflavin C17H20N4O6 [extracellular space] -> H+ [cytosol] + Riboflavin C17H20N4O6 [cytosol] | several | - | k141_9_21 | -
SALCt | Salicylate [extracellular space] <-> Salicylate [cytosol] | several | - | - | -
SERabcpp: L-serine transport via ABC system (periplasm) | ATP [cytosol] + H2O [cytosol] + L-Serine [periplasm] -> ADP [cytosol] + H+ [cytosol] + Phosphate [cytosol] + L-Serine [cytosol] | several | - | k141_29_34 | -
SMIA1abc: Siderophore Mediated Iron Acquisition: Staphyloferrin A transport via ABC | ATP [cytosol] + H2O [cytosol] + Iron bound extracellular staphyloferrin B [extracellular space] -> ADP [cytosol] + Fe2+ [cytosol] + H+ [cytosol] + Phosphate [cytosol] + Staphyloferrin B [cytosol] | several | - | k141_159_265 | -
STFRNBt | Staphyloferrin B [cytosol] -> Staphyloferrin B [extracellular space] | several | - | - | -
SMIA2abc: Siderophore Mediated Iron Acquisition: Staphyloferrin B transport via ABC | ATP [cytosol] + H2O [cytosol] + Iron bound extracellular staphyloferrin A [extracellular space] -> ADP [cytosol] + Fe2+ [cytosol] + H+ [cytosol] + Phosphate [cytosol] + Staphyloferrin A [cytosol] | several | - | k141_142_8 and k141_159_265 | -
SMIA1Eabc: Siderophore Mediated Iron Acquisition: Staphyloferrin A export | ATP [cytosol] + H2O [cytosol] + Staphyloferrin A [cytosol] -> ADP [cytosol] + H+ [cytosol] + Phosphate [cytosol] + Staphyloferrin A [extracellular space] | several | - | k141_159_265 | -
SO4t2: Sulfate transport in via proton symport | H+ [extracellular space] + Sulfate [extracellular space] -> H+ [cytosol] + Sulfate [cytosol] | several | - | k141_101_67 | -
SPMDabc: Spermidine transport via ABC system | ATP [cytosol] + H2O [cytosol] + Spermidine [extracellular space] -> ADP [cytosol] + H+ [cytosol] + Phosphate [cytosol] + Spermidine [cytosol] | several | 3.6.3.31 | k141_9_4 or k141_9_6 or (k141_9_4 and k141_9_6) or (k141_9_5 and k141_9_6) or (k141_9_3 and k141_9_4 and k141_9_6) or (k141_9_3 and k141_9_4 and k141_9_5 and k141_9_6) | -
SULabc: Sulfate transport via ABC system | ATP [cytosol] + H2O [cytosol] + Sulfate [extracellular space] -> ADP [cytosol] + H+ [cytosol] + Phosphate [cytosol] + Sulfate [cytosol] | several | 3.6.3.25 | k141_101_67 or k141_56_8 | -
St: Sulfur diffusion | Sulfur [extracellular space] <-> Sulfur [cytosol] | several | - | none (spontaneous) | -
TARTR_D_Et: D-tartrate transport (transport mechanism unknown - evidence from biolog data) | D-tartrate [extracellular space] <-> D-tartrate [cytosol] | several | - | - | -
TAURabc: Taurine transport via ABC system | ATP [cytosol] + H2O [cytosol] + Taurine [extracellular space] -> ADP [cytosol] + H+ [cytosol] + Phosphate [cytosol] + Taurine [cytosol] | several | 3.6.3.36 | k141_1_177 or k141_29_87 | -
THMabc: Thiamine transport via ABC system | ATP [cytosol] + H2O [cytosol] + Thiamin [extracellular space] -> ADP [cytosol] + H+ [cytosol] + Phosphate [cytosol] + Thiamin [cytosol] | several | - | k141_143_7 | -
URATEt_1: Urate permease | H+ [extracellular space] + Urate [extracellular space] -> H+ [cytosol] + Urate [cytosol] | several | - | k141_50_121 or k141_99_42 | -
URAt2: Uracil transport in via proton symport | H+ [extracellular space] + Uracil [extracellular space] -> H+ [cytosol] + Uracil [cytosol] | several | - | k141_50_121 or k141_99_42 | -
VALabc: L-valine transport via ABC system | ATP [cytosol] + H2O [cytosol] + L-Valine [extracellular space] -> ADP [cytosol] + H+ [cytosol] + Phosphate [cytosol] + L-Valine [cytosol] | several | - | k141_35_14 or k141_48_208 or k141_56_6 or k141_96_61 | -
XANt2: Xanthine transport in via proton symport | H+ [extracellular space] + Xanthine [extracellular space] -> H+ [cytosol] + Xanthine [cytosol] | several | - | k141_50_121 or k141_99_42 | -
XYL3abc: Xylotriose ABC transport | ATP [cytosol] + H2O [cytosol] + Xylotriose [extracellular space] -> ADP [cytosol] + H+ [cytosol] + Phosphate [cytosol] + Xylotriose [cytosol] | several | - | k141_27_30 | -
XYLANabc: Oligo-xylan ABC transport | ATP [cytosol] + H2O [cytosol] + Xylan (4 backbone units, 1 glcur side chain) [extracellular space] -> ADP [cytosol] + H+ [cytosol] + Phosphate [cytosol] + Xylan (4 backbone units, 1 glcur side chain) [cytosol] | several | - | k141_27_30 | -
XYLBabc: Xylobiose ABC transport | ATP [cytosol] + H2O [cytosol] + Xylobiose [extracellular space] -> ADP [cytosol] + H+ [cytosol] + Phosphate [cytosol] + Xylobiose [cytosol] | several | - | k141_27_30 | -
XYLabc: D-xylose transport via ABC system | ATP [cytosol] + H2O [cytosol] + D-Xylose [extracellular space] -> ADP [cytosol] + H+ [cytosol] + Phosphate [cytosol] + D-Xylose [cytosol] | several | - | k141_27_30 or k141_32_27 | -
XYLt2: D-xylose transport in via proton symport | H+ [extracellular space] + D-Xylose [extracellular space] -> H+ [cytosol] + D-Xylose [cytosol] | several | - | k141_94_56 or k141_96_94 | -
ZNabc: Zinc transport via ABC system | ATP [cytosol] + H2O [cytosol] + Zinc [extracellular space] -> ADP [cytosol] + H+ [cytosol] + Phosphate [cytosol] + Zinc [cytosol] | several | 3.6.3.5 | k141_116_3 or k141_70_20 or k141_94_132 or k141_96_72 or (k141_47_151 and k141_70_20) | -
r0963: Facilitated diffusion | Folate [extracellular space] -> Folate [cytosol] | several | - | k141_9_21 | -
ACTNabc: Acetoin transport via ABC system | R Acetoin [extracellular space] + ATP [cytosol] + H2O [cytosol] -> R Acetoin [cytosol] + ADP [cytosol] + H+ [cytosol] + Phosphate [cytosol] | several | - | k141_1_185 or (k141_50_113 and k141_9_21) | -
ACTNabc1: Acetoin efflux  via ABC system | R Acetoin [cytosol] + ATP [cytosol] + H2O [cytosol] -> R Acetoin [extracellular space] + ADP [cytosol] + H+ [cytosol] + Phosphate [cytosol] | several | - | k141_50_113 and k141_9_21 | -
COBALTt5: Cobalt (Co+2) transport via diffusion (extracellular to cytoplasm) | Co2+ [cytosol] <-> Co2+ [extracellular space] | several | - | k141_136_2 or k141_33_19 | -
COabc: Cobalt transport via ABC system | ATP [cytosol] + Co2+ [extracellular space] + H2O [cytosol] -> ADP [cytosol] + Co2+ [cytosol] + H+ [cytosol] + Phosphate [cytosol] | several | - | k141_110_15 or k141_29_87 or k141_35_14 or k141_94_132 | -
Cuabc: Copper transport via ABC system | ATP [cytosol] + Copper [extracellular space] + H2O [cytosol] -> ADP [cytosol] + Copper [cytosol] + H+ [cytosol] + Phosphate [cytosol] | several | 3.6.3.4 | k141_29_139 | -
Cut1: Copper export via ATPase | ATP [cytosol] + Copper [cytosol] + H2O [cytosol] -> ADP [cytosol] + Copper [extracellular space] + H+ [cytosol] + Phosphate [cytosol] | several | 3.6.3.4 | k141_29_139 | -
LACLt2 | L-Lactate [extracellular space] <-> L-Lactate [cytosol] | several | - | k141_27_57 | -
MALt10: Malate HNa lactate antiporter | 2 H+ [extracellular space] + L-Lactate [cytosol] + L-Malate [extracellular space] + Sodium [cytosol] -> 2 H+ [cytosol] + L-Lactate [extracellular space] + L-Malate [cytosol] + Sodium [extracellular space] | several | - | k141_126_107 | -
METDabc: D-methionine transport via ABC system | ATP [cytosol] + H2O [cytosol] + D-Methionine [extracellular space] -> ADP [cytosol] + H+ [cytosol] + D-Methionine [cytosol] + Phosphate [cytosol] | several | - | k141_144_7 or k141_1_185 or k141_23_7 or k141_27_135 or (k141_23_6 and k141_96_61) | -
METte: Methionine antiporter | H+ [extracellular space] + D-Methionine [cytosol] -> H+ [cytosol] + D-Methionine [extracellular space] | several | - | k141_42_18 | -
MG2abc: Magnesium transport via ABC system | ATP [cytosol] + H2O [cytosol] + Magnesium [extracellular space] -> ADP [cytosol] + H+ [cytosol] + Magnesium [cytosol] + Phosphate [cytosol] | several | 3.6.3.2 | k141_136_2 or k141_48_294 | -
MGt5: Magnesium transport in/out via permease (no H+) | Magnesium [cytosol] <-> Magnesium [extracellular space] | several | - | k141_103_101 or k141_136_2 or k141_33_19 or k141_99_30 | -
MNabc: Manganese transport via ABC system | ATP [cytosol] + H2O [cytosol] + Manganese [extracellular space] -> ADP [cytosol] + H+ [cytosol] + Manganese [cytosol] + Phosphate [cytosol] | several | 3.6.3.35 | k141_143_7 or k141_70_20 or (k141_47_151 and k141_70_20) | -
Mn2t | 2 H+ [extracellular space] + Manganese [cytosol] -> 2 H+ [cytosol] + Manganese [extracellular space] | several | - | k141_129_59 | -
MNt2: Manganese transport in via proton symport | H+ [extracellular space] + Manganese [extracellular space] -> H+ [cytosol] + Manganese [cytosol] | several | - | k141_129_59 | -
MOBDabc: Molybdate transport via ABC system | ATP [cytosol] + H2O [cytosol] + Molybdate [extracellular space] -> ADP [cytosol] + H+ [cytosol] + Molybdate [cytosol] + Phosphate [cytosol] | several | 3.6.3.29 | k141_128_173 or k141_138_2 | -
MOBDabc_rev: T06232b | ATP [cytosol] + H2O [cytosol] + Molybdate [cytosol] -> ADP [cytosol] + H+ [cytosol] + Molybdate [extracellular space] + Phosphate [cytosol] | several | 3.6.3.29 | k141_138_2 | -
NIabc: Nickel transport via ABC system | ATP [cytosol] + H2O [cytosol] + Nickel [extracellular space] -> ADP [cytosol] + H+ [cytosol] + Nickel [cytosol] + Phosphate [cytosol] | several | 3.6.3.24 | k141_29_60 | -
NIt5: Nickel transport in/out via permease(noH+) | Nickel [cytosol] <-> Nickel [extracellular space] | several | - | k141_33_19 | -
RIBabc: D-ribose transport via ABC system | ATP [cytosol] + H2O [cytosol] + D-Ribose [extracellular space] -> ADP [cytosol] + H+ [cytosol] + Phosphate [cytosol] + D-Ribose [cytosol] | several | 3.6.3.17 | k141_144_7 or k141_32_27 | -
RIBabc1: D ribose transport out via ABC system | ATP [cytosol] + H2O [cytosol] + D-Ribose [cytosol] -> ADP [cytosol] + H+ [cytosol] + Phosphate [cytosol] + D-Ribose [extracellular space] | several | - | k141_144_7 | -